One subsystem of The Consensus Genome-Scale Metabolic Model of Yeast (hongzhonglu/digital_cell_course), a genome-scale metabolic model of Saccharomyces cerevisiae S288C: 34 reactions and 14 genes.

reaction | equation | compartment | EC | gene rule | PMID
CAAX farnesyltransferase | 4-hydroxybenzoate + nonaprenyl diphosphate → diphosphate + nonaprenyl 4-hydroxybenzoate | cytoplasm | 2.5.1.58 | RAM1 and RAM2 | 1763050
cis-prenyltransferase step 01 | farnesyl diphosphate + isopentenyl diphosphate → diphosphate + geranylgeranyl diphosphate | lipid particle | 2.5.1.87 | RER2 or SRT1 | 12702274
cis-prenyltransferase step 02 | geranylgeranyl diphosphate + isopentenyl diphosphate → diphosphate + pentaprenyl diphosphate | lipid particle | 2.5.1.87 | RER2 or SRT1 | 12702274
cis-prenyltransferase step 03 | isopentenyl diphosphate + pentaprenyl diphosphate → diphosphate + hexaprenyl diphosphate | lipid particle | 2.5.1.87 | RER2 or SRT1 | 12702274
cis-prenyltransferase step 04 | hexaprenyl diphosphate + isopentenyl diphosphate → diphosphate + heptaprenyl diphosphate | lipid particle | 2.5.1.87 | RER2 or SRT1 | 12702274
cis-prenyltransferase step 05 | heptaprenyl diphosphate + isopentenyl diphosphate → diphosphate + octaprenyl diphosphate | lipid particle | 2.5.1.87 | RER2 or SRT1 | 12702274
cis-prenyltransferase step 06 | isopentenyl diphosphate + octaprenyl diphosphate → diphosphate + nonaprenyl diphosphate | lipid particle | 2.5.1.87 | RER2 or SRT1 | 12702274
cis-prenyltransferase step 07 | isopentenyl diphosphate + nonaprenyl diphosphate → decaprenyl diphosphate + diphosphate | lipid particle | 2.5.1.87 | RER2 or SRT1 | 12702274
cis-prenyltransferase step 08 | decaprenyl diphosphate + isopentenyl diphosphate → diphosphate + undecaprenyl diphosphate | lipid particle | 2.5.1.87 | RER2 or SRT1 | 12702274
cis-prenyltransferase step 09 | isopentenyl diphosphate + undecaprenyl diphosphate → diphosphate + dodecaprenyl diphosphate | lipid particle | 2.5.1.87 | RER2 or SRT1 | 12702274
cis-prenyltransferase step 10 | dodecaprenyl diphosphate + isopentenyl diphosphate → diphosphate + tridecaprenyl diphosphate | lipid particle | 2.5.1.87 | RER2 or SRT1 | 12702274
cis-prenyltransferase step 11 | isopentenyl diphosphate + tridecaprenyl diphosphate → diphosphate + tetradecaprenyl diphosphate | lipid particle | 2.5.1.87 | RER2 or SRT1 | 12702274
cis-prenyltransferase step 12 | isopentenyl diphosphate + tetradecaprenyl diphosphate → diphosphate + pentadecaprenyl diphosphate | lipid particle | 2.5.1.87 | RER2 or SRT1 | 12702274
cis-prenyltransferase step 13 | isopentenyl diphosphate + pentadecaprenyl diphosphate → diphosphate + hexadecaprenyl diphosphate | lipid particle | 2.5.1.87 | RER2 or SRT1 | 12702274
cis-prenyltransferase step 14 | hexadecaprenyl diphosphate + isopentenyl diphosphate ⇌ diphosphate + heptadecaprenyl diphosphate | lipid particle | 2.5.1.87 | RER2 or SRT1 | 12702274
cis-prenyltransferase step 15 | heptadecaprenyl diphosphate + isopentenyl diphosphate ⇌ diphosphate + octadecaprenyl diphosphate | lipid particle | 2.5.1.87 | RER2 or SRT1 | 12702274
cis-prenyltransferase step 16 | isopentenyl diphosphate + octadecaprenyl diphosphate → diphosphate + nonadecaprenyl diphosphate | lipid particle | 2.5.1.87 | RER2 or SRT1 | 12702274
cis-prenyltransferase step 17 | isopentenyl diphosphate + nonadecaprenyl diphosphate → diphosphate + icosaprenyl diphosphate | lipid particle | 2.5.1.87 | RER2 or SRT1 | 12702274
cis-prenyltransferase step 18 | icosaprenyl diphosphate + isopentenyl diphosphate → diphosphate + henicosaprenyl diphosphate | lipid particle | 2.5.1.87 | RER2 or SRT1 | 12702274
cis-prenyltransferase step 19 | henicosaprenyl diphosphate + isopentenyl diphosphate → diphosphate + docosaprenyl diphosphate | lipid particle | 2.5.1.87 | RER2 or SRT1 | 12702274
hydroxymethylglutaryl CoA synthase | acetoacetyl-CoA + acetyl-CoA + H2O → 3-hydroxy-3-methylglutaryl-CoA + CoA + H+ | cytoplasm | 2.3.3.10 | ERG13 | -
hydroxymethylglutaryl CoA reductase | 3-hydroxy-3-methylglutaryl-CoA + 2 H+ + 2 NADPH → (R)-mevalonate + CoA + 2 NADP(+) | cytoplasm | 1.1.1.34 | HMG2 or HMG1 | -
mevalonate kinase (atp) | (R)-mevalonate + ATP → (R)-5-phosphomevalonic acid + ADP + H+ | cytoplasm | 2.7.1.36 | ERG12 | -
phosphomevalonate kinase | (R)-5-phosphomevalonic acid + ATP → (R)-5-diphosphomevalonic acid + ADP | cytoplasm | 2.7.4.2 | ERG8 | -
mevalonate pyrophoshate decarboxylase | (R)-5-diphosphomevalonic acid + ATP → ADP + CO2 + isopentenyl diphosphate + phosphate | cytoplasm | 4.1.1.33 | MVD1 | -
dimethylallyltranstransferase | isopentenyl diphosphate + prenyl diphosphate(3-) → diphosphate + geranyl diphosphate | cytoplasm | 2.5.1.1, 2.5.1.10 | ERG20 | -
geranyltranstransferase | geranyl diphosphate + isopentenyl diphosphate → farnesyl diphosphate + diphosphate | cytoplasm | 2.5.1.1, 2.5.1.10 | ERG20 | -
isopentenyl-diphosphate D-isomerase | isopentenyl diphosphate ⇌ prenyl diphosphate(3-) | cytoplasm | 5.3.3.2 | IDI1 | -
mevalonate kinase (ctp) | (R)-mevalonate + CTP → (R)-5-phosphomevalonic acid + CDP + H+ | cytoplasm | 2.7.1.36 | ERG12 | -
mevalonate kinase (gtp) | (R)-mevalonate + GTP → (R)-5-phosphomevalonic acid + GDP + H+ | cytoplasm | 2.7.1.36 | ERG12 | -
mevalonate kinase (UTP) | (R)-mevalonate + UTP → (R)-5-phosphomevalonic acid + H+ + UDP | cytoplasm | 2.7.1.36 | ERG12 | -
hydroxymethylglutaryl CoA synthase | acetoacetyl-CoA + acetyl-CoA + H2O → 3-hydroxy-3-methylglutaryl-CoA + CoA + H+ | mitochondrion | 2.3.3.10 | ERG13 | -
trans-pentaprenyltranstransferase | isopentenyl diphosphate + pentaprenyl diphosphate → diphosphate + hexaprenyl diphosphate | mitochondrion | 2.5.1.- | COQ1 | 2198286
S-Adenosyl-L-methionine:protein-C-terminal-S-farnesyl-L-cysteine O-methyltransferase | S-adenosyl-L-methionine + Protein C-terminal S-farnesyl-L-cysteine ⇌ S-adenosyl-L-homocysteine + Protein C-terminal S-farnesyl-L-cysteine methyl ester | cytoplasm | 2.1.1.100 | STE14 | -

Subsystem: Terpenoid backbone biosynthesis